AGORA 1.03 Comamonas testosteroni CNB-2: Vitamin B2 metabolism
Organism: Comamonas testosteroni CNB-2
16 reactions and 18 genes.

- D-ribulose 5-phosphate(2-) -> 3,4-dihydroxy-2-butanone 4-phosphate + Formate + proton in the cytosol. 3,4-Dihydroxy-2-butanone-4-phosphate synthase (EC 4.1.99.12), encoded by 688245.4.peg.3545.
- 4-(1-D-Ribitylamino)-5-aminouracil + 3,4-dihydroxy-2-butanone 4-phosphate -> 6,7-Dimethyl-8-(1-D-ribityl)lumazine + 2 Water + hydrogenphosphate in the cytosol. riboflavin synthase (EC 2.5.1.78, 2.5.1.9), encoded by 688245.4.peg.3546 or 688245.4.peg.3835.
- 2 6,7-Dimethyl-8-(1-D-ribityl)lumazine -> 4-(1-D-Ribitylamino)-5-aminouracil + Riboflavin in the cytosol. riboflavin synthase (EC 2.5.1.9), encoded by 688245.4.peg.695.
- proton + Nicotinamide adenine dinucleotide - reduced + Riboflavin -> Nicotinamide adenine dinucleotide + Reduced riboflavin in the cytosol. flavin reductase (NAD) (EC 1.5.1.36, 1.5.1.41), encoded by g.2973.peg.1031.
- ATP + Riboflavin -> ADP + FMN + proton in the cytosol. Riboflavin Kinase (EC 2.7.1.26), encoded by 688245.4.peg.994.
- ATP + FMN + proton -> Flavin adenine dinucleotide oxidized + Diphosphate in the cytosol. FMN Adenylyltransferase (EC 2.7.7.2), encoded by 688245.4.peg.994.
- FMN + proton + Nicotinamide adenine dinucleotide - reduced -> Reduced FMN + Nicotinamide adenine dinucleotide in the cytosol. FMN reductase (EC 1.5.1.-, 1.5.1.36, 1.5.1.39), encoded by g.2973.peg.2383.
- 4 Fe2+ + 4 proton + O2 -> 4 Fe3+ + 2 Water in the cytosol. Ferroxidase (EC 1.16.3.1), encoded by g.2973.peg.4684.
- GTP + 3 Water -> 2,5-Diamino-6-hydroxy-4-(5-phosphoribosylamino)-pyrimidine + Formate + 2 proton + Diphosphate in the cytosol. GTP cyclohydrolase II, encoded by g.2973.peg.2078.
- 2,5-Diamino-6-hydroxy-4-(5-phosphoribosylamino)-pyrimidine + Water + proton -> 5-Amino-6-(5-phosphoribosylamino)uracil + Ammonium in the cytosol. diaminohydroxyphosphoribosylaminopyrimidine deaminase, encoded by (g.2973.peg.253 and g.2973.peg.253) or (g.2973.peg.3261 or g.2973.peg.3344).
- 5-Amino-6-(5-phosphoribosylamino)uracil + proton + Nicotinamide adenine dinucleotide phosphate - reduced -> 5-Amino-6-(5-phosphoribitylamino)uracil + Nicotinamide adenine dinucleotide phosphate in the cytosol. 5-amino-6-(5-phosphoribosylamino)uracil reductase (EC 1.1.1.193), encoded by 688245.4.peg.1188.
- 5-Amino-6-(5-phosphoribitylamino)uracil + Water -> 4-(1-D-Ribitylamino)-5-aminouracil + hydrogenphosphate in the cytosol. pyrimidine phosphatase (EC 3.1.3.-, 3.1.3.104), encoded by unknown gene.
- GTP + 3 Water -> 2,5-Diamino-6-(ribosylamino)-4-(3H)-pyrimidinone 5-phosphate + Formate + 2 proton + Diphosphate in the cytosol. GTP cyclohydrolase II (25drapp) (EC 3.5.4.25), encoded by 688245.4.peg.3545.
- 2,5-Diamino-6-(ribosylamino)-4-(3H)-pyrimidinone 5-phosphate + Water + proton -> 5-Amino-6-(5-phosphoribosylamino)uracil + Ammonium in the cytosol. diaminohydroxyphosphoribosylaminopryrimidine deaminase (25drapp) (EC 3.5.4.26), encoded by 688245.4.peg.1188.
- ATP + GTP -> AMP + Guanosine 3-diphosphate 5-triphosphate + proton in the cytosol. GTP diphosphokinase (EC 2.7.6.5), encoded by g.2973.peg.1598 or g.2973.peg.3295 or g.2973.peg.1902.
- Water + NMN -> hydrogenphosphate + N-Ribosylnicotinamide in the cytosol. 5-Nucleotidase (dTMP) (EC 3.1.3.35, 3.1.3.5, 3.1.3.89), encoded by g.2973.peg.4271 or g.2973.peg.2165.

Genes: 688245.4.peg.1188, 688245.4.peg.3545, g.2973.peg.253, g.2973.peg.3261, g.2973.peg.3344, g.2973.peg.4684, g.2973.peg.1031, 688245.4.peg.994, g.2973.peg.2383, g.2973.peg.2078, g.2973.peg.1598, g.2973.peg.3295, g.2973.peg.1902, g.2973.peg.4271, g.2973.peg.2165, 688245.4.peg.3546, 688245.4.peg.3835, 688245.4.peg.695